4-oxopentanoate degradation in an organism or community that the file does not name
Subsystem of L_lactis_NZ9000 (DriesClose/Validation-PaRMMoSaHN), a genome-scale metabolic model of an organism or community that the file does not name. It holds 29 reactions and 3 genes.

1. Succinyl-CoA:acetyl-CoA C-acyltransferase, EC 2.3.1.9, 2.3.1.16
   CoA + 3-Oxoadipyl-CoA => Acetyl-CoA + Succinyl-CoA  (cytosol)
   Genes: KDHFCO_04870

2. acetyl-CoA:propanoyl-CoA 2-C-acetyltransferase, EC 2.3.1.9, 2.3.1.16
   Acetyl-CoA + Propionyl-CoA <=> CoA + 2-Methylacetoacetyl-CoA  (cytosol)
   Genes: KDHFCO_04870

3. butanoyl-CoA:acetyl-CoA C-butanoyltransferase, EC 2.3.1.9, 2.3.1.16
   Acetyl-CoA + Butyryl-CoA <=> CoA + 3-Oxohexanoyl-CoA  (cytosol)
   Genes: KDHFCO_04870

4. (3R)-3-Hydroxyacyl-CoA:NADP+ oxidoreductase, EC 1.1.1.36
   H+ + NADPH + 3-Oxohexanoyl-CoA <=> NADP + (R)-Hydroxyhexanoyl-CoA  (cytosol)
   Genes: KDHFCO_09250

5. Octanoyl-CoA:acetyl-CoA C-acyltransferase, EC 2.3.1.9, 2.3.1.16
   Acetyl-CoA + Octanoyl-CoA <=> CoA + 3-Oxodecanoyl-CoA  (cytosol)
   Genes: KDHFCO_04870

6. (3R)-3-Hydroxyacyl-CoA:NADP+ oxidoreductase, EC 1.1.1.36
   H+ + NADPH + 3-Oxodecanoyl-CoA <=> NADP + (R)-Hydroxydecanoyl-CoA  (cytosol)
   Genes: KDHFCO_09250

7. myristoyl-CoA:acetylCoA C-myristoyltransferase, EC 2.3.1.9, 2.3.1.16
   Acetyl-CoA + Myristoyl-CoA <=> CoA + 3-Oxopalmitoyl-CoA  (cytosol)
   Genes: KDHFCO_04870

8. Decanoyl-CoA:acetyl-CoA C-acyltransferase, EC 2.3.1.9, 2.3.1.16
   Acetyl-CoA + Decanoyl-CoA <=> CoA + 3-Oxododecanoyl-CoA  (cytosol)
   Genes: KDHFCO_04870

9. (R)-Hydroxyacyl-CoA:NADP oxidoreductase, EC 1.1.1.36
   H+ + NADPH + 3-Oxododecanoyl-CoA <=> NADP + (R)-3-Hydroxydodecanoyl-CoA  (cytosol)
   Genes: KDHFCO_09250

10. Hexanoyl-CoA:acetyl-CoA C-acyltransferase, EC 2.3.1.9, 2.3.1.16
   Acetyl-CoA + Hexanoyl-CoA <=> CoA + 3-Oxooctanoyl-CoA  (cytosol)
   Genes: KDHFCO_04870

11. (3R)-3-Hydroxyacyl-CoA:NADP+ oxidoreductase, EC 1.1.1.36
   H+ + NADPH + 3-Oxooctanoyl-CoA <=> NADP + (R)-Hydroxyoctanoyl-CoA  (cytosol)
   Genes: KDHFCO_09250

12. rxn03796, EC 2.3.1.9, 2.3.1.16
   CoA + Benzoyl acetyl-CoA <=> H+ + Acetyl-CoA + Benzoyl-CoA  (cytosol)
   Genes: KDHFCO_04870

13. Acyl-CoA:acetyl-CoA C-acyltransferase, EC 2.3.1.9, 2.3.1.16
   Acetyl-CoA + Acyl-CoA <=> CoA + 3-Oxoacyl-CoA  (cytosol)
   Genes: KDHFCO_04870

14. (3R)-3-Hydroxyacyl-CoA:NADP+ oxidoreductase, EC 1.1.1.36
   NADP + (R)-3-Hydroxyacyl-CoA <=> H+ + NADPH + 3-Oxoacyl-CoA  (cytosol)
   Genes: KDHFCO_09250

15. Lauroyl-CoA:acetyl-CoA C-acyltransferase, EC 2.3.1.9, 2.3.1.16
   Acetyl-CoA + Lauroyl-CoA <=> CoA + 3-Oxotetradecanoyl-CoA  (cytosol)
   Genes: KDHFCO_04870

16. (3R)-3-Hydroxyacyl-CoA:NADP+ oxidoreductase, EC 1.1.1.36
   H+ + NADPH + 3-Oxotetradecanoyl-CoA <=> NADP + (R)-3-hydroxytetradecanoyl-coa  (cytosol)
   Genes: KDHFCO_09250

17. rxn07681, EC 2.3.1.9, 2.3.1.16
   Acetyl-CoA + OPC6-CoA <=> CoA + 3-Oxo-OPC8-CoA  (cytosol)
   Genes: KDHFCO_04870

18. rxn07685, EC 2.3.1.9, 2.3.1.16
   Acetyl-CoA + OPC4-CoA <=> CoA + 3-Oxo-OPC6-CoA  (cytosol)
   Genes: KDHFCO_04870

19. rxn07689, EC 2.3.1.9, 2.3.1.16
   Acetyl-CoA + (+)-7-Isojasmonic acid CoA <=> CoA + 3-Oxo-OPC4-CoA  (cytosol)
   Genes: KDHFCO_04870

20. rxn07727, EC 2.3.1.9, 2.3.1.16
   Acetyl-CoA + (4Z,7Z,10Z,13Z,16Z,19Z)-Docosahexaenoyl-CoA <=> CoA + (6Z,9Z,12Z,15Z,18Z,21Z)-3-Oxotetracosahexa-6,9,12,15,18,21-enoyl-CoA  (cytosol)
   Genes: KDHFCO_04870

21. rxn07743, EC 2.3.1.9, 2.3.1.16
   Acetyl-CoA + (4Z,7Z,10Z,13Z,16Z)-Docosapentaenoyl-CoA <=> CoA + (6Z,9Z,12Z,15Z,18Z)-3-Oxotetracosapenta-6,9,12,15,18-enoyl-CoA  (cytosol)
   Genes: KDHFCO_04870

22. 7-methyl-3-oxo-6-octenoyl-CoA:acetyl-CoA C-acyltransferase, EC 2.3.1.9, 2.3.1.16
   CoA + 7-Methyl-3-oxo-6-octenoyl-CoA <=> Acetyl-CoA + 5-Methylhex-4-enoyl-CoA  (cytosol)
   Genes: KDHFCO_04870

23. 3-methylcrotonyl-CoA:acetyl-CoA C-acyltransferase, EC 2.3.1.9, 2.3.1.16
   CoA + 5-Methyl-3-oxo-4-hexenoyl-CoA <=> H+ + Acetyl-CoA + Dimethylacryloyl-CoA  (cytosol)
   Genes: KDHFCO_04870

24. Butanoate:CoA ligase (AMP-forming), EC 6.2.1.2, 6.2.1.3
   ATP + CoA + Butyrate => PPi + H+ + AMP + Butyryl-CoA  (cytosol)
   Genes: KDHFCO_09475

25. acetyl-CoA C-acyltransferase, putative / 3-ketoacyl-CoA thiolase, putative, EC 2.3.1.9, 2.3.1.16
   CoA + 3alpha,7alpha-Dihydroxy-5beta-24-oxocholestanoyl-CoA => Propionyl-CoA + Chenodeoxyglycocholoyl-CoA  (cytosol)
   Genes: KDHFCO_04870

26. 3-ketoacyl-CoA thiolase, EC 2.3.1.9, 2.3.1.16
   CoA + 3-Oxostearoyl-CoA => H+ + Acetyl-CoA + Palmitoyl-CoA  (cytosol)
   Genes: KDHFCO_04870

27. 3_Hydroxybutyryl_CoA_reductase, EC 1.1.1.36
   NAD + M_3_Hydroxybutyryl_CoA <=> 2 H+ + NADH + Acetoacetyl-CoA  (cytosol)
   Genes: KDHFCO_09250

28. (R)-3-Hydroxybutanoyl-CoA:NADP+ oxidoreductase, EC 1.1.1.36
   H+ + NADPH + Acetoacetyl-CoA => NADP + (R)-3-Hydroxybutanoyl-CoA  (cytosol)
   Genes: KDHFCO_09250

29. (S)-3-Hydroxybutanoyl-CoA:NADP+ oxidoreductase, EC 1.1.1.36
   2 H+ + NADPH + Acetoacetyl-CoA => NADP + 3-Hydroxybutanoyl-CoA  (cytosol)
   Genes: KDHFCO_09250

Genes: KDHFCO_04870, KDHFCO_09475, KDHFCO_09250